SRR9220350.asm1 (Gibbons-Lab/2021_microbiome_course_data): NAD Metabolism
Organism: an organism or community that the file does not name
6 reactions and 6 genes.
The model file names no subsystems; reactions are grouped by the subsystem or pathway that their identifiers have in BiGG, VMH, KEGG or MetaCyc, so a group may be only a fragment of its pathway.

1. Deamino-NAD+ nucleotidohydrolase (DNADDP), EC 3.6.1.22, 3.6.1.9
   Deamino-NAD+ + H2O -> AMP + 2 H+ + Nicotinate D-ribonucleotide  (cytosol)
   Genes: k141_218_12

2. 5'-nucleotidase (NT5C), EC 3.1.3.-, 3.1.3.5
   H2O + Nicotinate D-ribonucleotide -> Nicotinate D-ribonucleoside + Phosphate  (cytosol)
   Genes: k141_102_111 or k141_44_105

3. Nicotinate-mononucleotide adenylyltransferase (NADS2), EC 6.3.5.1
   ATP + Deamino-NAD+ + L-Glutamine + H2O -> AMP + L-Glutamate + H+ + NAD+ + Diphosphate  (cytosol)
   Genes: k141_130_69

4. Nicotinamide ribonucleotide phosphohydrolase (NMNHYD), EC 3.1.3.-, 3.1.3.5
   H2O + NMN -> Phosphate + N Ribosylnicotinamide  (cytosol)
   Genes: k141_102_111 or k141_44_105

5. Purine nucleoside phosphorylase (PNP), EC 2.4.2.1
   Phosphate + N Ribosylnicotinamide <-> H+ + Nicotinamide + Alpha-D-Ribose 1-phosphate  (cytosol)
   Genes: k141_54_12 or k141_82_41

6. Nucleotide phosphatase (NP1), EC 2.4.2.1
   H+ + Nicotinate + Alpha-D-Ribose 1-phosphate -> Nicotinate D-ribonucleoside + Phosphate  (cytosol)
   Genes: k141_54_12